Cardiolipin Biosynthesis CL(15:0/18:0/18:0/18:2(9Z,11Z)) (SMP0662278)

Organism: Rattus norvegicus
Category: Metabolite Pathway / Metabolic
Propagated by homology from SMP0221762

Summary
Cardiolipin (CL) is an important component of the inner mitochondrial membrane where it constitutes about 20% of the total lipid composition. It is essential for the optimal function of numerous enzymes that are involved in mitochondrial energy metabolism (Wikipedia). Cardiolipin biosynthesis occurs mainly in the mitochondria, but there also exists an alternative synthesis route for CDP-diacylglycerol that takes place in the endoplasmic reticulum. This second route may supplement this pathway. All membrane-localized enzymes are coloured dark green in the image. First, dihydroxyacetone phosphate (or glycerone phosphate) from glycolysis is used by the cytosolic enzyme glycerol-3-phosphate dehydrogenase [NAD(+)] to synthesize sn-glycerol 3-phosphate. Second, the mitochondrial outer membrane enzyme glycerol-3-phosphate acyltransferase esterifies an acyl-group to the sn-1 position of sn-glycerol 3-phosphate to form 1-acyl-sn-glycerol 3-phosphate (lysophosphatidic acid or LPA). Third, the enzyme 1-acyl-sn-glycerol-3-phosphate acyltransferase converts LPA into phosphatidic acid (PA or 1,2-diacyl-sn-glycerol 3-phosphate) by esterifying an acyl-group to the sn-2 position of the glycerol backbone. PA is then transferred to the inner mitochondrial membrane to continue cardiolipin synthesis. Fourth, magnesium-dependent phosphatidate cytidylyltransferase catalyzes the conversion of PA into CDP-diacylglycerol. Fifth, CDP-diacylglycerol--glycerol-3-phosphate 3-phosphatidyltransferase synthesizes phosphatidylglycerophosphate (PGP). Sixth, phosphatidylglycerophosphatase and protein-tyrosine phosphatase dephosphorylates PGP to form phosphatidylglycerol (PG). Last, cardiolipin synthase catalyzes the synthesis of cardiolipin by transferring a phosphatidyl group from a second CDP-diacylglycerol to PG. It requires a divalent metal cation cofactor.

References
PMID 15057822, PMID 22673903, PMID 15489334, PMID 15632090